Citrobacter_youngae_Metacyc (JunGeng/Microbiota-D3): L-tyrosine biosynthesis I
Organism: Citrobacter youngae
3 reactions and 4 genes.

- chorismate ⇌ prephenate in the system. chorismate mutase (EC 5.4.99.5), encoded by WP_061068376.1 or WP_101742786.1.
- NAD+ + prephenate → CO2 + NADH + 3-(4-hydroxyphenyl)pyruvate in the system. prephenate dehydrogenase (EC 1.3.1.12), encoded by WP_101742786.1.
- 2-oxoglutarate + L-tyrosine ⇌ L-glutamate + 3-(4-hydroxyphenyl)pyruvate in the system. L-tyrosine transaminase;tyrosine aminotransferase;L-tyrosine:2-oxoglutarate aminotransferase (EC 2.6.1.27, 2.6.1.5, 2.6.1.57), encoded by WP_124021074.1 or WP_124021535.1.